Geobacter metallireducens GS-15 (matthiaskoenig/cy3sbml): Folate Metabolism
Organism: Geobacter metallireducens GS-15
6 reactions.
The model file names no subsystems; reactions are grouped by the subsystem or pathway that their identifiers have in BiGG, VMH, KEGG or MetaCyc, so a group may be only a fragment of its pathway.

1. Folate reductase (FOLR2), EC 1.5.1.3
   Nicotinamide adenine dinucleotide phosphate - reduced + Folate → Nicotinamide adenine dinucleotide phosphate + 7,8-Dihydrofolate  (cytosol)

2. R 5 formethyltetrahydrofolate cyclo - ligase (FTHFCL), EC 6.3.3.2
   ATP + 5-Formyltetrahydrofolate → Phosphate + 5,10-Methenyltetrahydrofolate + ADP  (cytosol)

3. methenyltetrahydrofolate cyclohydrolase (MTHFC), EC 1.5.1.15, 3.5.4.9
   H2O + 5,10-Methenyltetrahydrofolate ⇌ H+ + 10-Formyltetrahydrofolate  (cytosol)

4. methylenetetrahydrofolate dehydrogenase (NADP) (MTHFD), EC 1.5.1.5
   5,10-Methylenetetrahydrofolate + Nicotinamide adenine dinucleotide phosphate ⇌ Nicotinamide adenine dinucleotide phosphate - reduced + 5,10-Methenyltetrahydrofolate  (cytosol)

5. Glycolaldehyde dehydrogenase (GCALDD), EC 1.2.1.21
   Glycolaldehyde + H2O + Nicotinamide adenine dinucleotide → Glycolate + 2 H+ + Nicotinamide adenine dinucleotide - reduced  (cytosol)

6. R 5 10 - methylenetetrahydrofolatereductase-NADPH (MTHFR3), EC 1.5.1.20
   5,10-Methylenetetrahydrofolate + Nicotinamide adenine dinucleotide phosphate - reduced + 2 H+ → 5-Methyltetrahydrofolate + Nicotinamide adenine dinucleotide phosphate  (cytosol)